Path2Models BMID000000141863: Biosynthesis of vancomycin group antibiotics
Organism: Paenibacillus polymyxa (strain E681)
1 reaction and 2 genes.
The model assigns no subsystems; reactions are grouped by the KEGG pathway of their KEGG reaction, so a group may be only a fragment of its pathway. Arrows are two-way because the pipeline did not curate directions.

1. dTDPglucose 4,6-hydro-lyase (MNXR5009_i), EC 4.2.1.46
   H2O + dTDP-4-dehydro-6-deoxy-alpha-D-glucose <=> dTDP-alpha-D-glucose  (intracellular)
   Genes: PPE_04327 or MetaCyc_GH6J_4309_MONOMER